De Novo Triacylglycerol Biosynthesis TG(i-21:0/12:0/14:0) (SMP0040740, PW041644)

Organism: Homo sapiens
Category: Metabolic

Description
A triglyceride (TG, triacylglycerol, TAG, or triacylglyceride) is an ester derived from glycerol and three fatty acids. Triglycerides are the main constituents of body fat in humans and other animals, as well as vegetable fat. They are also present in the blood to enable the bidirectional transference of adipose fat and blood glucose from the liver, and are a major component of human skin oils. (Wikipedia) De novo biosynthesis of triglycerides is also known as the phosphatidic acid pathway, and it is mainly associated with the liver and adipose tissue. All membrane-localized enzymes are coloured dark green in the image. First, dihydroxyacetone phosphate (or glycerone phosphate) from glycolysis is used by the cytosolic enzyme glycerol-3-phosphate dehydrogenase [NAD(+)] to synthesize sn-glycerol 3-phosphate. Second, the mitochondrial outer membrane enzyme glycerol-3-phosphate acyltransferase esterifies an acyl-group to the sn-1 position of sn-glycerol 3-phosphate to form 1-acyl-sn-glycerol 3-phosphate (lysophosphatidic acid or LPA). The next three steps are localized to the endoplasmic reticulum membrane. The enzyme 1-acyl-sn-glycerol-3-phosphate acyltransferase converts LPA into phosphatidic acid (1,2-diacyl-sn-glycerol 3-phosphate) by esterifying an acyl-group to the sn-2 position of the glycerol backbone. Next, magnesium-dependent phosphatidate phosphatase catalyzes the conversion of phosphatidic acid into diacylglycerol. Last, the enzyme diacylglycerol O-acyltransferase synthesizes triacylglycerol from diacylglycerol and a fatty acyl-CoA.

Reactions
1. NADH + Dihydroxyacetone phosphate + Hydrogen Ion => NAD + Glycerol 3-phosphate; catalyst: Glycerol-3-phosphate dehydrogenase [NAD(+)], cytoplasmic (GPD1)
2. Isoheneicosanoyl-CoA + Glycerol 3-phosphate => Coenzyme A + LPA(i-21:0/0:0); catalyst: Glycerol-3-phosphate acyltransferase 1, mitochondrial (GPAM)
3. LPA(i-21:0/0:0) + Lauroyl-CoA => Coenzyme A + PA(i-21:0/12:0); catalyst: 1-acyl-sn-glycerol-3-phosphate acyltransferase alpha (AGPAT1)
4. Water + PA(i-21:0/12:0) => DG(i-21:0/12:0/0:0) + Phosphate; catalyst: Phosphatidate phosphatase LPIN1 (LPIN1)
5. DG(i-21:0/12:0/0:0) + Tetradecanoyl-CoA => Coenzyme A + TG(i-21:0/12:0/14:0); catalyst: Diacylglycerol O-acyltransferase 1 (DGAT1)

Linked pathways
Glycolysis via Dihydroxyacetone phosphate

Proteins
Glycerol-3-phosphate acyltransferase 1, mitochondrial (GPAM, Q9HCL2); Glycerol-3-phosphate dehydrogenase [NAD(+)], cytoplasmic (GPD1, P21695); 1-acyl-sn-glycerol-3-phosphate acyltransferase alpha (AGPAT1, Q99943); Diacylglycerol O-acyltransferase 1 (DGAT1, O75907); Phosphatidate phosphatase LPIN1 (LPIN1, Q14693)

Metabolites
Coenzyme A; DG(i-21:0/12:0/0:0); Dihydroxyacetone phosphate; Glycerol 3-phosphate; Hydrogen Ion; Isoheneicosanoyl-CoA; LPA(i-21:0/0:0); Lauroyl-CoA; NAD; NADH; PA(i-21:0/12:0); Phosphate; TG(i-21:0/12:0/14:0); Tetradecanoyl-CoA; Water

References
PMID 18238778, PMID 21873652, PMID 16214399, PMID 8944226, PMID 24549054, PMID 7772607, PMID 14702039, PMID 17974005